Pathway: Phenylalanine metabolism - Halomonas sp. A020
KEGG pathway haaz00360
Organism: Halomonas sp. A020 (Prokaryotes > Bacteria > other Gammaproteobacteria > Halomonas)
Derived from the reference map by orthology, which does not show that the pathway is active here.
Class: Metabolism > Amino acid metabolism

Reactions
  2-(1,2-Epoxy-1,2-dihydrophenyl)acetyl-CoA <=> 2-Oxepin-2(3H)-ylideneacetyl-CoA (R09837, EC 5.3.3.18). Catalysed by 2-(1,2-epoxy-1,2-dihydrophenyl)acetyl-CoA isomerase: HaloA020_28410.
  3-Oxo-5,6-dehydrosuberyl-CoA => 5-Carboxy-2-pentenoyl-CoA. 3-Oxo-5,6-dehydrosuberyl-CoA + CoA <=> 5-Carboxy-2-pentenoyl-CoA + Acetyl-CoA (R09839, EC 2.3.1.223). Catalysed by 2-(1,2-epoxy-1,2-dihydrophenyl)acetyl-CoA isomerase: HaloA020_28410.
  (3S)-3-Hydroxyadipyl-CoA => 3-Oxoadipyl-CoA. (3S)-3-Hydroxyadipyl-CoA + NAD+ <=> 3-Oxoadipyl-CoA + NADH + H+ (R06941, EC 1.1.1.157). Catalysed by 3-hydroxybutyryl-CoA dehydrogenase: hbd (HaloA020_21270), HaloA020_28330.
  Phenylpyruvate <=> L-Phenylalanine. L-Phenylalanine + 2-Oxoglutarate <=> Phenylpyruvate + L-Glutamate (R00694, EC 2.6.1.1, 2.6.1.9). Catalysed by aspartate aminotransferase: phhC (HaloA020_27180); histidinol-phosphate aminotransferase: hisC (HaloA020_05700), HaloA020_18370.
  D-Phenylalanine => Phenylpyruvate. D-Phenylalanine + H2O + Quinone <=> Phenylpyruvate + Ammonia + Hydroquinone (R01374, EC 1.4.5.1). Catalysed by D-amino-acid dehydrogenase: dadA3 (HaloA020_07810).
  L-Phenylalanine => 2-Phenylacetamide. L-Phenylalanine + Oxygen <=> 2-Phenylacetamide + CO2 (R00698, EC 1.11.1.21). Catalysed by catalase-peroxidase: katG (HaloA020_08070).
